Metabolic pathways - Mycoplasmopsis bovirhinis
KEGG pathway mboh01100
Organism: Mycoplasmopsis bovirhinis (Prokaryotes > Bacteria > Mycoplasmatota > Mycoplasmopsis)
Derived from the reference map by orthology, which does not show that the pathway is active here.
Only part of this genome's gene assignments is listed here.
Class: Pathway map

Glycolysis, core module involving three-carbon compounds (module M00002, complete in this genome)
1) Glycerone phosphate <=> D-Glyceraldehyde 3-phosphate. D-Glyceraldehyde 3-phosphate <=> Glycerone phosphate (R01015, EC 5.3.1.1). Catalysed by triosephosphate isomerase (TIM): CO229_02490.
2) D-Glyceraldehyde 3-phosphate <=> 3-Phospho-D-glyceroyl phosphate. D-Glyceraldehyde 3-phosphate + Orthophosphate + NAD+ <=> 3-Phospho-D-glyceroyl phosphate + NADH + H+ (R01061, EC 1.2.1.12). Catalysed by glyceraldehyde 3-phosphate dehydrogenase (phosphorylating): gap (CO229_02105).
3) 3-Phospho-D-glyceroyl phosphate <=> 3-Phospho-D-glycerate. ATP + 3-Phospho-D-glycerate <=> ADP + 3-Phospho-D-glyceroyl phosphate (R01512, EC 2.7.2.3). Catalysed by phosphoglycerate kinase: pgk (CO229_02160).
4) 3-Phospho-D-glycerate <=> 2-Phospho-D-glycerate. 2-Phospho-D-glycerate <=> 3-Phospho-D-glycerate (R01518, EC 5.4.2.12). Catalysed by 2,3-bisphosphoglycerate-independent phosphoglycerate mutase: CO229_02355.
5) 2-Phospho-D-glycerate <=> Phosphoenolpyruvate. Reaction R00658.
6) Phosphoenolpyruvate <=> Pyruvate. ATP + Pyruvate <=> ADP + Phosphoenolpyruvate (R00200, EC 2.7.1.40). Catalysed by pyruvate kinase: pyk (CO229_03195).

Glycolysis (Embden-Meyerhof pathway), glucose => pyruvate (module M00001, partly present)
1) alpha-D-Glucose <=> alpha-D-Glucose 6-phosphate. Reaction R01786 or R02189 or R09085.
2) alpha-D-Glucose 6-phosphate <=> D-Fructose 6-phosphate. Reaction R13199.
3) D-Fructose 6-phosphate <=> D-Fructose 1,6-bisphosphate. ATP + D-Fructose 6-phosphate <=> ADP + D-Fructose 1,6-bisphosphate (R00756, EC 2.7.1.11). Catalysed by 6-phosphofructokinase 1: pfkA (CO229_01795).
4) D-Fructose 1,6-bisphosphate <=> Glycerone phosphate + D-Glyceraldehyde 3-phosphate (R01068, EC 4.1.2.13). Catalysed by fructose-bisphosphate aldolase, class II: fba (CO229_01250).
5) Glycerone phosphate <=> D-Glyceraldehyde 3-phosphate. Reaction R01015 (CO229_02490), as in step 1 of module M00002.
6) D-Glyceraldehyde 3-phosphate <=> 3-Phospho-D-glyceroyl phosphate. Reaction R01061 (gap), as in step 2 of module M00002.
7) 3-Phospho-D-glyceroyl phosphate <=> 3-Phospho-D-glycerate. Reaction R01512 (pgk), as in step 3 of module M00002.
8) 3-Phospho-D-glycerate <=> 2-Phospho-D-glycerate. Reaction R01518 (CO229_02355), as in step 4 of module M00002.
9) 2-Phospho-D-glycerate <=> Phosphoenolpyruvate. Reaction R00658.
10) Phosphoenolpyruvate <=> Pyruvate. Reaction R00200 (pyk), as in step 6 of module M00002.

Reductive pentose phosphate cycle (Calvin cycle) (module M00165, partly present)
1) CO2 + D-Ribulose 1,5-bisphosphate <=> 3-Phospho-D-glycerate. Reaction R00024.
2) 3-Phospho-D-glycerate <=> 3-Phospho-D-glyceroyl phosphate. Reaction R01512 (pgk), as in step 3 of module M00002.
3) 3-Phospho-D-glyceroyl phosphate <=> D-Glyceraldehyde 3-phosphate. Reaction R01061 (gap), as in step 2 of module M00002.
4) D-Glyceraldehyde 3-phosphate <=> Glycerone phosphate. Reaction R01015 (CO229_02490), as in step 1 of module M00002.
5) D-Glyceraldehyde 3-phosphate + Glycerone phosphate <=> D-Fructose 1,6-bisphosphate. Reaction R01068 (fba), as in step 4 of module M00001.
6) D-Fructose 1,6-bisphosphate <=> D-Fructose 6-phosphate. Reaction R00762.
7) D-Fructose 6-phosphate + D-Glyceraldehyde 3-phosphate <=> D-Erythrose 4-phosphate + D-Xylulose 5-phosphate. Reaction R01067.
8) D-Erythrose 4-phosphate + Glycerone phosphate <=> Sedoheptulose 1,7-bisphosphate. Sedoheptulose 1,7-bisphosphate <=> Glycerone phosphate + D-Erythrose 4-phosphate (R01829, EC 4.1.2.13). Catalysed by fructose-bisphosphate aldolase, class II: fba.
9) From the product of step 7: D-Erythrose 4-phosphate + D-Fructose 6-phosphate <=> Sedoheptulose 7-phosphate + D-Glyceraldehyde 3-phosphate. Reaction R08575.
10) From the product of step 8: Sedoheptulose 1,7-bisphosphate <=> Sedoheptulose 7-phosphate. Reaction R01845.
11) Sedoheptulose 7-phosphate + D-Glyceraldehyde 3-phosphate <=> D-Ribose 5-phosphate + D-Xylulose 5-phosphate. Reaction R01641.
12) D-Ribose 5-phosphate <=> D-Ribulose 5-phosphate (R01056, EC 5.3.1.6). Catalysed by ribose 5-phosphate isomerase B: CO229_02830.
13) From the product of step 11: D-Xylulose 5-phosphate <=> D-Ribulose 5-phosphate. D-Ribulose 5-phosphate <=> D-Xylulose 5-phosphate (R01529, EC 5.1.3.1). Catalysed by ribulose-phosphate 3-epimerase: CO229_03110.
14) D-Ribulose 5-phosphate <=> D-Ribulose 1,5-bisphosphate. Reaction R01523.

Further reactions
Glycine <=> L-Serine. 5,10-Methylenetetrahydrofolate + Glycine + H2O <=> Tetrahydrofolate + L-Serine (R00945, EC 2.1.2.1). Catalysed by glycine hydroxymethyltransferase: glyA (CO229_02530).
L-Glutamate <=> L-Glutamyl-tRNA(Glu). tRNA(Glu) + L-Glutamate + ATP <=> L-Glutamyl-tRNA(Glu) + Diphosphate + AMP (R05578, EC 6.1.1.24). Catalysed by nondiscriminating glutamyl-tRNA synthetase: CO229_01005.
Guanosine <=> alpha-D-Ribose 1-phosphate. Guanosine + Orthophosphate <=> Guanine + alpha-D-Ribose 1-phosphate (R02147, EC 2.4.2.1). Catalysed by purine-nucleoside phosphorylase: deoD (CO229_01565).
Riboflavin <=> FMN. ATP + Riboflavin <=> ADP + FMN (R00549, EC 2.7.1.26). Catalysed by riboflavin kinase / FMN adenylyltransferase: CO229_03085.
FMN <=> FAD. ATP + FMN <=> Diphosphate + FAD (R00161, EC 2.7.7.2). Catalysed by riboflavin kinase / FMN adenylyltransferase: CO229_03085.
Adenylyl-[sulfur-carrier protein] <=> Thiocarboxy-[sulfur-carrier protein]. [Enzyme]-S-sulfanylcysteine + Adenylyl-[sulfur-carrier protein] + Reduced acceptor <=> AMP + Thiocarboxy-[sulfur-carrier protein] + [Enzyme]-cysteine + Acceptor (R07461, EC 2.8.1.4). Catalysed by tRNA uracil 4-sulfurtransferase: CO229_02815.
Nicotinate D-ribonucleotide <=> Deamino-NAD+. ATP + Nicotinate D-ribonucleotide <=> Diphosphate + Deamino-NAD+ (R03005, EC 2.7.7.18). Catalysed by nicotinate-nucleotide adenylyltransferase: nadD (CO229_00985).
Deamino-NAD+ <=> NAD+. ATP + Deamino-NAD+ + Ammonia <=> AMP + Diphosphate + NAD+ (R00189, EC 6.3.1.5). Catalysed by NAD+ synthase: nadE (CO229_02300).
Pantetheine 4'-phosphate <=> Dephospho-CoA. ATP + Pantetheine 4'-phosphate <=> Diphosphate + Dephospho-CoA (R03035, EC 2.7.7.3). Catalysed by pantetheine-phosphate adenylyltransferase: coaD (CO229_03150).
Acetate <=> Acetyl phosphate. ATP + Acetate <=> ADP + Acetyl phosphate (R00315, EC 2.7.2.1). Catalysed by acetate kinase: CO229_03155.
Inosine <=> Hypoxanthine. Inosine + Orthophosphate <=> Hypoxanthine + alpha-D-Ribose 1-phosphate (R01863, EC 2.4.2.1). Catalysed by purine-nucleoside phosphorylase: deoD.
Thiamin monophosphate <=> Thiamine. Thiamin monophosphate + H2O <=> Thiamine + Orthophosphate (R02135, EC 3.1.3.100). Catalysed by ribosome biogenesis GTPase / thiamine phosphate phosphatase: rsgA (CO229_03105).
dTMP <=> dTDP. ATP + dTMP <=> ADP + dTDP (R02094, EC 2.7.4.9). Catalysed by dTMP kinase: CO229_00245.
Phosphatidate <=> CDP-diacylglycerol. CTP + Phosphatidate <=> Diphosphate + CDP-diacylglycerol (R01799, EC 2.7.7.41). Catalysed by phosphatidate cytidylyltransferase: CO229_03410.
Starch <=> D-Glucose 1-phosphate. Starch + Orthophosphate <=> Amylose + D-Glucose 1-phosphate (R02111, EC 2.4.1.1). Catalysed by pullulanase: CO229_00670.
Pyruvate <=> (R)-Lactate. (R)-Lactate + NAD+ <=> Pyruvate + NADH + H+ (R00704, EC 1.1.1.28). Catalysed by D-lactate dehydrogenase: CO229_02005.
Phosphoenolpyruvate <=> Pyruvate. Nucleoside triphosphate + Pyruvate <=> NDP + Phosphoenolpyruvate (R02320, EC 2.7.1.40). Catalysed by pyruvate kinase: pyk.
GDP <=> GTP. GTP + Pyruvate <=> GDP + Phosphoenolpyruvate (R00430, EC 2.7.1.40). Catalysed by pyruvate kinase: pyk.
Xanthosine <=> Xanthine. Xanthosine + Orthophosphate <=> Xanthine + alpha-D-Ribose 1-phosphate (R02297, EC 2.4.2.1). Catalysed by purine-nucleoside phosphorylase: deoD.
Deoxyguanosine <=> Guanine. Deoxyguanosine + Orthophosphate <=> Guanine + 2-Deoxy-D-ribose 1-phosphate (R01969, EC 2.4.2.1). Catalysed by purine-nucleoside phosphorylase: deoD.
Tetrahydrofolate <=> 10-Formyltetrahydrofolate. L-Methionyl-tRNA + 10-Formyltetrahydrofolate <=> Tetrahydrofolate + N-Formylmethionyl-tRNA (R03940, EC 2.1.2.9). Catalysed by methionyl-tRNA formyltransferase: fmt (CO229_02110).
Adenosine <=> Adenine. Adenosine + Orthophosphate <=> Adenine + alpha-D-Ribose 1-phosphate (R01561, EC 2.4.2.1). Catalysed by purine-nucleoside phosphorylase: deoD.
dATP <=> dADP. dATP + Pyruvate <=> dADP + Phosphoenolpyruvate (R01138, EC 2.7.1.40). Catalysed by pyruvate kinase: pyk.
Deoxyadenosine <=> Adenine. Deoxyadenosine + Orthophosphate <=> Adenine + 2-Deoxy-D-ribose 1-phosphate (R02557, EC 2.4.2.1). Catalysed by purine-nucleoside phosphorylase: deoD.
Hypoxanthine <=> Deoxyinosine. Deoxyinosine + Orthophosphate <=> Hypoxanthine + 2-Deoxy-D-ribose 1-phosphate (R02748, EC 2.4.2.1). Catalysed by purine-nucleoside phosphorylase: deoD.
D-Fructose 1-phosphate <=> Glycerone phosphate. D-Fructose 1-phosphate <=> Glycerone phosphate + D-Glyceraldehyde (R02568, EC 4.1.2.13). Catalysed by fructose-bisphosphate aldolase, class II: fba.
D-Fructose 1-phosphate <=> D-Fructose 1,6-bisphosphate. ATP + D-Fructose 1-phosphate <=> ADP + D-Fructose 1,6-bisphosphate (R13203, EC 2.7.1.56). Catalysed by 1-phosphofructokinase: CO229_00815.
Cytidine <=> Uridine. Cytidine + H2O <=> Uridine + Ammonia (R01878, EC 3.5.4.5). Catalysed by cytidine deaminase: cdd (CO229_01180).
dUDP <=> dUMP. ATP + dUMP <=> ADP + dUDP (R02098, EC 2.7.4.9). Catalysed by dTMP kinase: CO229_00245.
L-Serine <=> 5,10-Methylenetetrahydromethanopterin. L-Serine + 5,6,7,8-Tetrahydromethanopterin <=> 5,10-Methylenetetrahydromethanopterin + Glycine + H2O (R09099, EC 2.1.2.1). Catalysed by glycine hydroxymethyltransferase: glyA.
Thiamin diphosphate <=> Thiamin monophosphate. Thiamin diphosphate + H2O <=> Thiamin monophosphate + Orthophosphate (R00615, EC 3.6.1.-). Catalysed by ribosome biogenesis GTPase / thiamine phosphate phosphatase: rsgA.
Sucrose <=> D-Glucose + D-Fructose. Sucrose + H2O <=> D-Fructose + D-Glucose (R00801, EC 3.2.1.26). Catalysed by beta-fructofuranosidase: CO229_02455.
Nicotinate D-ribonucleoside <=> Nicotinate. Nicotinate D-ribonucleoside + Orthophosphate <=> Nicotinate + alpha-D-Ribose 1-phosphate + H+ (R02295, EC 2.4.2.1). Catalysed by purine-nucleoside phosphorylase: deoD.
dGDP <=> dGTP. dGTP + Pyruvate <=> dGDP + Phosphoenolpyruvate (R01858, EC 2.7.1.40). Catalysed by pyruvate kinase: pyk.
Starch <=> Dextrin. Starch <=> Dextrin + Maltose (R02112, EC 3.2.1.1). Catalysed by alpha-amylase: CO229_00720, CO229_00775.
Maltodextrin <=> Maltose. Maltodextrin + H2O <=> Maltose (R11262, EC 3.2.1.1). Catalysed by alpha-amylase: CO229_00720, CO229_00775.
Propanoate <=> Propanoyl phosphate. ATP + Propanoate <=> ADP + Propanoyl phosphate (R01353, EC 2.7.2.1). Catalysed by acetate kinase: CO229_03155.
D-Tagatose 6-phosphate <=> D-Tagatose 1,6-bisphosphate. D-Tagatose 6-phosphate + ATP <=> D-Tagatose 1,6-bisphosphate + ADP (R03236, EC 2.7.1.11). Catalysed by 6-phosphofructokinase 1: pfkA.
D-Tagatose 6-phosphate <=> D-Tagatose 1,6-bisphosphate. CTP + D-Tagatose 6-phosphate <=> CDP + D-Tagatose 1,6-bisphosphate (R03237, EC 2.7.1.11). Catalysed by 6-phosphofructokinase 1: pfkA.
D-Tagatose 6-phosphate <=> D-Tagatose 1,6-bisphosphate. UTP + D-Tagatose 6-phosphate <=> UDP + D-Tagatose 1,6-bisphosphate (R03238, EC 2.7.1.11). Catalysed by 6-phosphofructokinase 1: pfkA.
D-Tagatose 6-phosphate <=> D-Tagatose 1,6-bisphosphate. ITP + D-Tagatose 6-phosphate <=> IDP + D-Tagatose 1,6-bisphosphate (R03239, EC 2.7.1.11). Catalysed by 6-phosphofructokinase 1: pfkA.
Glycerone <=> Glycerone phosphate. Phosphoenolpyruvate + Glycerone <=> Pyruvate + Glycerone phosphate (R01012, EC 2.7.1.121). Catalysed by phosphoenolpyruvate---glycerone phosphotransferase subunit DhaL: dhaL (CO229_02370).
Raffinose <=> Melibiose. Raffinose + H2O <=> Melibiose + D-Fructose (R02410, EC 3.2.1.26). Catalysed by beta-fructofuranosidase: CO229_02455.
Stachyose <=> D-Gal alpha 1->6D-Gal alpha 1->6D-Glucose. Stachyose + H2O <=> D-Gal alpha 1->6D-Gal alpha 1->6D-Glucose + D-Fructose (R03635, EC 3.2.1.26). Catalysed by beta-fructofuranosidase: CO229_02455.
sn-Glycerol 3-phosphate <=> Glycerol. ATP + Glycerol <=> ADP + sn-Glycerol 3-phosphate (R00847, EC 2.7.1.30). Catalysed by glycerol kinase: glpK (CO229_02385).
sn-Glycerol 3-phosphate <=> 1-Acyl-sn-glycerol 3-phosphate. Acyl phosphate + sn-Glycerol 3-phosphate <=> 1-Acyl-sn-glycerol 3-phosphate + Orthophosphate (R12241, EC 2.3.1.275). Catalysed by acyl phosphate:glycerol-3-phosphate acyltransferase: plsY (CO229_00125).
CDP-diacylglycerol <=> Phosphatidylglycerophosphate. CDP-diacylglycerol + sn-Glycerol 3-phosphate <=> CMP + Phosphatidylglycerophosphate (R01801, EC 2.7.8.5). Catalysed by CDP-diacylglycerol---glycerol-3-phosphate 3-phosphatidyltransferase: pgsA (CO229_02555).
Peptide <=> L-Proline. Peptide + H2O <=> L-Proline + Peptide (R00135, EC 3.4.11.5). Catalysed by proline iminopeptidase: pip (CO229_00725).
L-Asparagine <=> L-Aspartate. ATP + L-Aspartate + Ammonia <=> AMP + Diphosphate + L-Asparagine (R00483, EC 6.3.1.1). Catalysed by aspartate--ammonia ligase: CO229_00400.
Nicotinamide-beta-riboside <=> Nicotinamide. Nicotinamide-beta-riboside + Orthophosphate <=> Nicotinamide + alpha-D-Ribose 1-phosphate (R02294, EC 2.4.2.1). Catalysed by purine-nucleoside phosphorylase: deoD.
Nicotinamide D-ribonucleotide <=> NAD+. ATP + Nicotinamide D-ribonucleotide <=> Diphosphate + NAD+ (R00137, EC 2.7.7.18). Catalysed by nicotinate-nucleotide adenylyltransferase: nadD.
Deoxycytidine <=> Deoxyuridine. Deoxycytidine + H2O <=> Deoxyuridine + Ammonia (R02485, EC 3.5.4.5). Catalysed by cytidine deaminase: cdd.
Deoxyuridine <=> Uracil. Deoxyuridine + Orthophosphate <=> Uracil + 2-Deoxy-D-ribose 1-phosphate (R02484, EC 2.4.2.1). Catalysed by purine-nucleoside phosphorylase: deoD.
2-Deoxy-D-ribose 5-phosphate <=> D-Glyceraldehyde 3-phosphate. 2-Deoxy-D-ribose 5-phosphate <=> D-Glyceraldehyde 3-phosphate + Acetaldehyde (R01066, EC 4.1.2.4). Catalysed by deoxyribose-phosphate aldolase: deoC (CO229_01575).
D-Allose 6-phosphate <=> D-Allulose 6-phosphate (R09030, EC 5.3.1.6). Catalysed by ribose 5-phosphate isomerase B: CO229_02830.
Glutaminyl-tRNA <=> L-Glutamyl-tRNA(Gln). Glutaminyl-tRNA + L-Glutamate + Orthophosphate + ADP <=> L-Glutamyl-tRNA(Gln) + L-Glutamine + ATP + H2O (R03905, EC 6.3.5.7). Catalysed by aspartyl-tRNA(Asn)/glutamyl-tRNA(Gln) amidotransferase subunit A: CO229_01490.
L-Glutamyl-tRNA(Gln) <=> L-Glutamate. ATP + L-Glutamate + tRNA(Gln) <=> AMP + Diphosphate + L-Glutamyl-tRNA(Gln) (R03651, EC 6.1.1.24). Catalysed by nondiscriminating glutamyl-tRNA synthetase: CO229_01005.
L-Selenomethionine <=> Selenomethionyl-tRNA(Met). ATP + L-Selenomethionine + tRNA(Met) <=> AMP + Diphosphate + Selenomethionyl-tRNA(Met) (R04773, EC 6.1.1.10). Catalysed by methionyl-tRNA synthetase: CO229_01600.
Acyl-[acyl-carrier protein] <=> Acyl phosphate. Acyl-[acyl-carrier protein] + Orthophosphate <=> Acyl phosphate + Acyl-carrier protein (R12240, EC 2.3.1.274). Catalysed by phosphate acyltransferase: CO229_00905.

Other genes on the map
atpF (CO229_01435): F-type H+-transporting ATPase subunit b [K02109]
atpE (CO229_01430): F-type H+-transporting ATPase subunit c [K02110]
atpH (CO229_01440): F-type H+-transporting ATPase subunit delta [K02113]

Modules complete in this genome
Glycolysis, core module involving three-carbon compounds (M00002)
F-type ATPase, prokaryotes and chloroplasts (M00157)
